Path2Models BMID000000141625: Pentose phosphate pathway
Organism: Streptococcus suis (strain 05ZYH33)
25 reactions and 47 genes.
The model assigns no subsystems; reactions are grouped by the KEGG pathway of their KEGG reaction, so a group may be only a fragment of its pathway. Arrows are two-way because the pipeline did not curate directions.

reaction | equation | compartment | EC | gene rule | PMID
MNXR2184_i: D-fructose-1,6-bisphosphate D-glyceraldehyde-3-phosphate-lyase (glycerone-phosphate-forming) | D-fructofuranose 1,6-bisphosphate(4-) ⇌ D-glyceraldehyde 3-phosphate + glycerone phosphate | intracellular | 4.1.2.13 | SSU05_0336 or SSU05_0337 or SSU05_0338 or SSU05_0339 or MetaCyc_GHI8_399_MONOMER or MetaCyc_GHI8_400_MONOMER | -
MNXR1488_i: 2-dehydro-3-deoxy-D-gluconate-6-phosphate D-glyceraldehyde-3-phosphate-lyase | pyruvate + D-glyceraldehyde 3-phosphate ⇌ 2-dehydro-3-deoxy-6-phosphonato-D-gluconate(3-) | intracellular | 4.1.2.-, 4.1.2.14 | SSU05_1160 or SSU05_1222 or MetaCyc_GHI8_1220_MONOMER or MetaCyc_GHI8_1282_MONOMER | -
MNXR1485_i: ATP:2-dehydro-3-deoxy-D-gluconate 6-phosphotransferase | H(+) + 2-dehydro-3-deoxy-6-phosphonato-D-gluconate(3-) + ADP ⇌ ATP + 2-dehydro-3-deoxy-D-gluconate | intracellular | 2.7.1.45 | SSU05_1164 or SSU05_1223 or MetaCyc_GHI8_1224_MONOMER | -
MNXR1874_i: 6-Phospho-D-gluconate hydro-lyase(2-dehydro-3-deoxy-6-phospho-D-gluconate-forming) | H2O + 2-dehydro-3-deoxy-6-phosphonato-D-gluconate(3-) ⇌ 6-phosphonatooxy-D-gluconate | intracellular | 4.2.1.12 | MetaCyc_GHI8_1952_MONOMER | -
MNXR2793_i: 6-phospho-D-gluconate:NADP+ 2-oxidoreductase (decarboxylating) | CO(2) + D-ribulose 5-phosphate(2-) + NADPH ⇌ 6-phosphonatooxy-D-gluconate + NADP(+) | intracellular | 1.1.1.-, 1.1.1.44 | SSU05_1733 or SSU05_1735 or MetaCyc_GHI8_1793_MONOMER or MetaCyc_GHI8_1794_MONOMER or MetaCyc_GHI8_1795_MONOMER | -
MNXR4190_i: 6-Phospho-D-glucono-1,5-lactone lactonohydrolase | H2O + 6-O-phosphono-D-glucono-1,5-lactone ⇌ H(+) + 6-phosphonatooxy-D-gluconate | intracellular | 3.1.1.31 | SSU05_1497 or MetaCyc_GHI8_1244_MONOMER | -
MNXR2794_i: ATP:D-Gluconate 6-phosphotransferase | H(+) + 6-phosphonatooxy-D-gluconate + ADP ⇌ ATP + D-gluconate | intracellular | 2.7.1.12 | MetaCyc_GHI8_782_MONOMER | -
MNXR2456_i: D-glucose-6-phosphate:NADP+ 1-oxidoreductase | H(+) + 6-O-phosphono-D-glucono-1,5-lactone + NADPH ⇌ NADP(+) + beta-D-glucose 6-phosphate(2-) | intracellular | 1.1.1.49 | SSU05_1184 or MetaCyc_GHI8_1244_MONOMER | -
MNXR6501_i: alpha-D-Glucose 6-phosphate ketol-isomerase | alpha-D-glucose 6-phosphate(2-) ⇌ beta-D-glucose 6-phosphate(2-) | intracellular | 5.1.3.15, 5.3.1.9 | SSU05_2051 | -
MNXR6972_i: D-glyceraldehyde 3-phosphate:NADP+ oxidoreductase | H2O + NADP(+) + D-glyceraldehyde 3-phosphate ⇌ 2 H(+) + 3-phospho-D-glycerate + NADPH | intracellular | 1.2.1.9 | MetaCyc_GHI8_219_MONOMER | -
MNXR1794_i: 2-deoxy-D-ribose-5-phosphate acetaldehyde-lyase (D-glyceraldehyde-3-phosphate-forming) | D-glyceraldehyde 3-phosphate + acetaldehyde ⇌ 2-deoxy-D-ribofuranose 5-phosphate(2-) | intracellular | 4.1.2.4 | SSU05_1085 or MetaCyc_GHI8_1145_MONOMER | -
MNXR4396_i: 2-deoxy-D-ribose 1-phosphate 1,5-phosphomutase | 2-deoxy-alpha-D-ribose 1-phosphate(2-) ⇌ 2-deoxy-D-ribofuranose 5-phosphate(2-) | intracellular | 5.4.2.7 | SSU05_1448 or MetaCyc_GHI8_1508_MONOMER | -
MNXR56324_i: Sedoheptulose-7-phosphate:D-glyceraldehyde-3-phosphate glycolaldehyde transferase | sedoheptulose 7-phosphate(2-) + D-glyceraldehyde 3-phosphate ⇌ D-xylulose 5-phosphate(2-) + D-ribose 5-phosphate | intracellular | 2.2.1.1 | SSU05_2054 or MetaCyc_GHI8_2114_MONOMER | -
MNXR55861_i: ATP:D-ribose-5-phosphate diphosphotransferase | H(+) + AMP + 5-phosphoribosyl diphosphate ⇌ ATP + D-ribose 5-phosphate | intracellular | 2.7.6.1 | SSU05_0021 or SSU05_1065 or MetaCyc_GHI8_87_MONOMER or MetaCyc_GHI8_1125_MONOMER | -
MNXR55844_i: D-Ribose 1,5-phosphomutase | alpha-D-ribose 1-phosphate(2-) ⇌ D-ribose 5-phosphate | intracellular | 5.4.2.2, 5.4.2.7 | SSU05_1448 or SSU05_0686 or MetaCyc_GHI8_1508_MONOMER | -
MNXR55894_i: D-ribose-5-phosphate aldose-ketose-isomerase | D-ribulose 5-phosphate(2-) ⇌ D-ribose 5-phosphate | intracellular | 5.3.1.20, 5.3.1.6 | SSU05_1449 or MetaCyc_GHI8_1103_MONOMER or MetaCyc_GHI8_1509_MONOMER | -
MNXR4653_i: D-Ribulose-5-phosphate 3-epimerase | D-xylulose 5-phosphate(2-) ⇌ D-ribulose 5-phosphate(2-) | intracellular | 5.1.3.1 | SSU05_1993 or MetaCyc_GHI8_2053_MONOMER | -
MNXR35646_i: D-Fructose 6-phosphate:D-glyceraldehyde-3-phosphate glycolaldehyde transferase | D-xylulose 5-phosphate(2-) + D-erythrose 4-phosphate(2-) ⇌ D-glyceraldehyde 3-phosphate + beta-D-fructofuranose 6-phosphate(2-) | intracellular | 2.2.1.1 | SSU05_2054 or MetaCyc_GHI8_2114_MONOMER | -
MNXR5894_i: D-Xylulose 5-phosphate D-glyceraldehyde-3-phosphate-lyase (adding phosphate; acetyl-phosphate-forming) | H2O + acetyl phosphate(2-) + D-glyceraldehyde 3-phosphate ⇌ D-xylulose 5-phosphate(2-) + phosphate | intracellular | 4.1.2.22, 4.1.2.9 | - | -
MNXR35645_i: sedoheptulose-7-phosphate:D-glyceraldehyde-3-phosphate glyceronetransferase | D-erythrose 4-phosphate(2-) + beta-D-fructofuranose 6-phosphate(2-) ⇌ sedoheptulose 7-phosphate(2-) + D-glyceraldehyde 3-phosphate | intracellular | 2.2.1.2 | - | -
MNXR39694_i: ATP:D-fructose-6-phosphate 1-phosphotransferase | H(+) + D-fructofuranose 1,6-bisphosphate(4-) + ADP ⇌ ATP + beta-D-fructofuranose 6-phosphate(2-) | intracellular | 2.7.1.11 | SSU05_0543 or MetaCyc_GHI8_603_MONOMER | -
MNXR35757_i: alpha-D-Glucose 6-phosphate ketol-isomerase | beta-D-fructofuranose 6-phosphate(2-) ⇌ alpha-D-glucose 6-phosphate(2-) | intracellular | 5.3.1.9 | SSU05_2051 or MetaCyc_GHI8_1437_MONOMER or MetaCyc_GHI8_2111_MONOMER | -
MNXR39683_i: D-Fructose-1,6-bisphosphate 1-phosphohydrolase | H2O + D-fructofuranose 1,6-bisphosphate(4-) ⇌ beta-D-fructofuranose 6-phosphate(2-) + phosphate | intracellular | 3.1.3.11 | SSU05_0543 or MetaCyc_GHI8_1187_MONOMER | -
MNXR39702_i: ADP:D-fructose-6-phosphate 1-phosphotransferase | H(+) + AMP + D-fructofuranose 1,6-bisphosphate(4-) ⇌ ADP + beta-D-fructofuranose 6-phosphate(2-) | intracellular | 2.7.1.146 | SSU05_0543 | -
MNXR2757_i: ATP:(R)-glycerate 2-phosphotransferase | H(+) + 2-phospho-D-glycerate + ADP ⇌ D-glycerate + ATP | intracellular | 2.7.1.165, 2.7.1.31 | MetaCyc_GHI8_1565_MONOMER | -

Genes: SSU05_0336, SSU05_0337, SSU05_0338, SSU05_0339, MetaCyc_GHI8_399_MONOMER, MetaCyc_GHI8_400_MONOMER, SSU05_0543, MetaCyc_GHI8_603_MONOMER, SSU05_2051, MetaCyc_GHI8_1437_MONOMER, MetaCyc_GHI8_2111_MONOMER, SSU05_1160, SSU05_1222, MetaCyc_GHI8_1220_MONOMER, MetaCyc_GHI8_1282_MONOMER, SSU05_1448, MetaCyc_GHI8_1508_MONOMER, SSU05_1085, MetaCyc_GHI8_1145_MONOMER, SSU05_0021, SSU05_1065, MetaCyc_GHI8_87_MONOMER, MetaCyc_GHI8_1125_MONOMER, SSU05_0686, SSU05_2054, MetaCyc_GHI8_2114_MONOMER, SSU05_1449, MetaCyc_GHI8_1103_MONOMER, MetaCyc_GHI8_1509_MONOMER, SSU05_1993, MetaCyc_GHI8_2053_MONOMER, SSU05_1733, SSU05_1735, MetaCyc_GHI8_1793_MONOMER, MetaCyc_GHI8_1794_MONOMER, MetaCyc_GHI8_1795_MONOMER, SSU05_1497, MetaCyc_GHI8_1244_MONOMER, SSU05_1184, SSU05_1164, SSU05_1223, MetaCyc_GHI8_1224_MONOMER, MetaCyc_GHI8_1187_MONOMER, MetaCyc_GHI8_1565_MONOMER, MetaCyc_GHI8_219_MONOMER, MetaCyc_GHI8_1952_MONOMER, MetaCyc_GHI8_782_MONOMER